One subsystem of AGORA2 Enterococcus faecium 7330519 3, a genome-scale metabolic model of Enterococcus faecium 7330519 3, version 2.01: 10 reactions and 8 genes.

1. NAD Kinase, EC 2.7.1.23
   ATP + NAD+ -> ADP + H+ + NADP+  (cytosol)
   Genes: SE9_RS13755

2. NAD kinase (dTTP), EC 2.7.1.23
   dTTP + NAD+ -> dTDP + H+ + NADP+  (cytosol)
   Genes: SE9_RS13755

3. NADH peroxidase
   Hydrogen peroxide + H+ + NADH -> 2 H2O + NAD+  (cytosol)
   Genes: SE9_RS04900

4. Purine-Nucleoside Phosphorylase, EC 2.4.2.-, 2.4.2.1
   phosphate + N-Ribosylnicotinamide <-> H+ + Nicotinamide + alpha-D-Ribose 1-phosphate  (cytosol)
   Genes: SE9_RS03490 or SE9_RS03485

5. nicotinamidase, EC 3.5.1.19
   H2O + Nicotinamide -> Nicotinate + Ammonium  (cytosol)
   Genes: SE9_RS11555

6. NAPRTase, EC 2.4.2.11
   H+ + Nicotinate + 5-Phospho-alpha-D-ribose 1-diphosphate -> Nicotinate D-ribonucleotide + Diphosphate  (cytosol)
   Genes: SE9_RS13370

7. Nicotinate-Nucleotide Adenylyltransferase, EC 2.7.7.1, 2.7.7.18
   ATP + H+ + Nicotinate D-ribonucleotide -> Deamino-NAD+ + Diphosphate  (cytosol)
   Genes: 1157421.3.2361_4.peg

8. NAD synthase (nh3), EC 6.3.1.5, 6.3.5.1
   ATP + Deamino-NAD+ + Ammonium -> AMP + H+ + NAD+ + Diphosphate  (cytosol)
   Genes: 1157421.3.2185.peg

9. Nicotinate-nucleotide dimethylbenzimidazole phosphoribosyltransferase, EC 2.4.2.21
   5,6-Dimethylbenzimidazole + Nicotinate D-ribonucleotide -> N1-(5-Phospho-alpha-D-ribosyl)-5,6-dimethylbenzimidazole + H+ + Nicotinate  (cytosol)

10. nucleotide phosphatase, EC 2.4.2.1
   H+ + Nicotinate + alpha-D-Ribose 1-phosphate <-> Nicotinate D-ribonucleoside + phosphate  (cytosol)
   Genes: SE9_RS03490 or SE9_RS03485

Genes: SE9_RS13755, 1157421.3.2185.peg, SE9_RS13370, SE9_RS11555, 1157421.3.2361_4.peg, SE9_RS03490, SE9_RS03485, SE9_RS04900

Subsystem: NAD metabolism